One subsystem of EMBL GEMs Mesorhizobium ciceri ca181, a genome-scale metabolic model of Mesorhizobium ciceri ca181: 10 reactions and 10 genes.
The model file names no subsystems; reactions are grouped by the subsystem or pathway that their identifiers have in BiGG, VMH, KEGG or MetaCyc, so a group may be only a fragment of its pathway.

- CoA + S Succinyldihydrolipoamide -> Succinyl-CoA + Dihydrolipoamide in the cytosol. Oxoglutarate dehydrogenase (dihydrolipoamide S-succinyltransferase) (EC 2.3.1.61), encoded by WP_029349373.1.
- ATP + CoA + Succinate <-> ADP + Phosphate + Succinyl-CoA in the cytosol. Succinyl-CoA synthetase (ADP-forming) (EC 6.2.1.5), encoded by WP_029349377.1 and WP_029349384.1.
- Fumarate + H2O <-> L-Malate in the cytosol. Fumarase (EC 4.2.1.2), encoded by WP_029354235.1 or WP_029354692.1.
- L-Malate + NAD+ <-> H+ + NADH + Oxaloacetate in the cytosol. Malate dehydrogenase (EC 1.1.1.37), encoded by WP_029349387.1.
- Acetyl-CoA + H2O + Oxaloacetate -> Citrate + CoA + H+ in the cytosol. Citrate synthase (EC 2.3.3.3), encoded by WP_029348141.1.
- Citrate <-> Isocitrate in the cytosol. Aconitase (EC 4.2.1.3), encoded by WP_029349423.1.
- Cis-Aconitate + H2O <-> Isocitrate in the cytosol. Aconitase (half-reaction B, Isocitrate hydro-lyase) (EC 4.2.1.3), encoded by WP_029349423.1.
- Isocitrate + NADP+ <-> 2-Oxoglutarate + CO2 + NADPH in the cytosol. Isocitrate dehydrogenase (NADP) (EC 1.1.1.42), encoded by WP_029353607.1.
- Citrate <-> Cis-Aconitate + H2O in the cytosol. Aconitase (half-reaction A, Citrate hydro-lyase) (EC 4.2.1.3), encoded by WP_029349423.1.
- FADH2 + Fumarate -> FAD + Succinate in the cytosol. Succinate dehydrogenase (EC 1.3.5.1), encoded by WP_029357025.1.

Genes: WP_029349423.1, WP_029349373.1, WP_029348141.1, WP_029354235.1, WP_029354692.1, WP_029353607.1, WP_029349387.1, WP_029357025.1, WP_029349377.1, WP_029349384.1

Subsystem: Citric Acid Cycle